One subsystem of Generated by homology with MetaCyc database (JunGeng/Microbiota-D3), a genome-scale metabolic model of Roseburia intestinalis: 3 reactions and 3 genes.

reaction | equation | compartment | EC | gene rule | PMID
glucosamine 6-phosphate isomerase;glucosamine-6-phosphate deaminase | alpha-D-glucosamine 6-phosphate + H2O <-> ammonium + beta-D-fructofuranose 6-phosphate | system | 3.5.99.6 | WP_006857446.1 | -
N,N'-diacetylchitobiose phosphorylase | Chitobiose + phosphate <-> N-acetyl-alpha-D-glucosamine 1-phosphate + N-Acetyl-D-glucosamine | system | 2.4.1.280 | WP_044999487.1 | -
N-acetylglucosamine-6-phosphate deacetylase | N-Acetyl-D-glucosamine 6-phosphate + H2O -> acetate + D-Glucosamine phosphate | system | 3.5.1.25 | WP_006857386.1 | -

Genes: WP_006857446.1, WP_044999487.1, WP_006857386.1

Subsystem: chitin derivatives degradation